AGORA2 Bacillus cereus HuB5 5: Cholesterol metabolism
Organism: Bacillus cereus HuB5 5
5 reactions and 8 genes.

- Dimethylallyl diphosphate + Isopentenyl diphosphate => Geranyl diphosphate + Diphosphate in the cytosol. Dimethylallyltranstransferase (EC 2.5.1.1), encoded by unknown genes and IGO_RS19650 and unknown gene. Rhea 22411; KEGG R01658; MetaNetX MNXR97512.
- Geranyl diphosphate + Isopentenyl diphosphate => Farnesyl diphosphate + Diphosphate in the cytosol. Geranyltranstransferase (EC 2.5.1.10), encoded by unknown genes and IGO_RS19650) or IGO_RS19650. Rhea 19364; KEGG R02003; MetaNetX MNXR99634.
- Farnesyl diphosphate + Isopentenyl diphosphate => 2-trans,6-trans,10-trans-geranylgeranyl diphosphate(3-) + Diphosphate in the cytosol. Farnesyltranstransferase (EC 2.5.1.29), encoded by (IGO_RS06845 or WP_000776088.1) or IGO_RS06835. MetaNetX MNXR55435.
- Farnesyl diphosphate + Isopentenyl diphosphate => Diphosphate + trans,trans,cis-Geranylgeranyl diphosphate in the cytosol. Farnesyltranstransferase (Trans, Trans, Cis-Geranylgeranyl Diphosphate-Generating) (EC 2.5.1.-), encoded by IGO_RS17790. MetaNetX MNXR99666.
- H+ + NADH + O2 + squalene => (S)-2,3-epoxysqualene + H2O + NAD+ in the cytosol. Squalene epoxidase (nad[c]), encoded by WP_000746516.1 or WP_000094062.1 or WP_000082676.1. MetaNetX MNXR4898.